Citrate cycle (TCA cycle) - Thermotoga sp. Cell2
KEGG pathway thz00020
Organism: Thermotoga sp. Cell2 (Prokaryotes > Bacteria > Thermotogota > Thermotoga)
The steps and any description are KEGG's general ones. This genome's genes are matched to them by orthology.
Class: Metabolism > Carbohydrate metabolism

The citrate cycle (TCA cycle, Krebs cycle) is an important aerobic pathway for the final steps of the oxidation of carbohydrates and fatty acids. The cycle starts with acetyl-CoA, the activated form of acetate, derived from glycolysis and pyruvate oxidation for carbohydrates and from beta oxidation of fatty acids. The two-carbon acetyl group in acetyl-CoA is transferred to the four-carbon compound of oxaloacetate to form the six-carbon compound of citrate. In a series of reactions two carbons in citrate are oxidized to CO2 and the reaction pathway supplies NADH for use in the oxidative phosphorylation and other metabolic processes. The pathway also supplies important precursor metabolites including 2-oxoglutarate. At the end of the cycle the remaining four-carbon part is transformed back to oxaloacetate. According to the genome sequence data, many organisms seem to lack genes for the full cycle, but contain genes for specific segments.

[Citrate cycle (TCA cycle, Krebs cycle) (module M00009, partly present)]
Step 1: Acetyl-CoA + Oxaloacetate <=> Citrate. Citrate + CoA <=> Acetyl-CoA + H2O + Oxaloacetate (R00351, EC 2.3.3.1). Catalysed by citrate synthase: CELL2_03305.
Step 2: Citrate <=> Isocitrate. Reaction R01325 then R01900 or R01324. No gene is listed for this step.
Step 3: Isocitrate => 2-Oxoglutarate. Isocitrate + NADP+ <=> Oxalosuccinate + NADPH + H+ (R01899, EC 1.1.1.42). Catalysed by isocitrate dehydrogenase: CELL2_08340. Then: Oxalosuccinate <=> 2-Oxoglutarate + CO2 (R00268, EC 1.1.1.42). Catalysed by isocitrate dehydrogenase: CELL2_08340. Alternatively: Isocitrate + NADP+ <=> 2-Oxoglutarate + CO2 + NADPH + H+ (R00267, EC 1.1.1.42). Catalysed by isocitrate dehydrogenase: CELL2_08340.
Step 4: 2-Oxoglutarate + Enzyme N6-(lipoyl)lysine => [Dihydrolipoyllysine-residue succinyltransferase] S-succinyldihydrolipoyllysine. Reaction R00621 then R03316 or R01700. No gene is listed for this step.
Step 5: [Dihydrolipoyllysine-residue succinyltransferase] S-succinyldihydrolipoyllysine <=> Succinyl-CoA + Enzyme N6-(dihydrolipoyl)lysine. Reaction R02570. No gene is listed for this step.
Step 6: Enzyme N6-(dihydrolipoyl)lysine <=> Enzyme N6-(lipoyl)lysine. Enzyme N6-(dihydrolipoyl)lysine + NAD+ <=> Enzyme N6-(lipoyl)lysine + NADH + H+ (R07618, EC 1.8.1.4). Catalysed by dihydrolipoyl dehydrogenase: CELL2_02810.
* Alternative to steps 4-5: 2-Oxoglutarate <=> Succinyl-CoA. 2 Reduced ferredoxin + Succinyl-CoA + CO2 + 2 H+ <=> 2 Oxidized ferredoxin + 2-Oxoglutarate + CoA (R01197, EC 1.2.7.11, 1.2.7.3). Catalysed by 2-oxoglutarate/2-oxoacid ferredoxin oxidoreductase subunit alpha: CELL2_05430, CELL2_00260; 2-oxoglutarate/2-oxoacid ferredoxin oxidoreductase subunit beta: CELL2_05425, CELL2_08245, CELL2_02720; 2-oxoglutarate ferredoxin oxidoreductase subunit delta: CELL2_05435, CELL2_00255; 2-oxoglutarate ferredoxin oxidoreductase subunit gamma: CELL2_05420, CELL2_02715.
Step 7: Succinyl-CoA <=> Succinate. Reaction R00405 or R00432 or R00727 or R10343. No gene is listed for this step.
Step 8: Succinate <=> Fumarate. Reaction R02164. No gene is listed for this step.
Step 9: Fumarate <=> (S)-Malate. (S)-Malate <=> Fumarate + H2O (R01082, EC 4.2.1.2). Catalysed by fumarate hydratase subunit alpha: CELL2_02065; fumarate hydratase subunit beta: CELL2_02060.
Step 10: (S)-Malate => Oxaloacetate. Reaction R00342 or R00361. No gene is listed for this step.

[Further reactions]
* Pyruvate <=> Acetyl-CoA. 2 Reduced ferredoxin + Acetyl-CoA + CO2 + 2 H+ <=> 2 Oxidized ferredoxin + Pyruvate + CoA (R01196, EC 1.2.7.1, 1.2.7.11). Catalysed by pyruvate ferredoxin oxidoreductase alpha subunit: CELL2_04705; pyruvate ferredoxin oxidoreductase beta subunit: CELL2_04700; pyruvate ferredoxin oxidoreductase delta subunit: CELL2_04710; pyruvate ferredoxin oxidoreductase gamma subunit: CELL2_04715; 2-oxoglutarate/2-oxoacid ferredoxin oxidoreductase subunit alpha: CELL2_05430, CELL2_00260; 2-oxoglutarate/2-oxoacid ferredoxin oxidoreductase subunit beta: CELL2_05425, CELL2_08245, CELL2_02720.

[Compounds on the reference map, across all species]
Pyruvate; Acetyl-CoA; 2-Oxoglutarate; Oxaloacetate; Succinate; Thiamin diphosphate; Phosphoenolpyruvate; Succinyl-CoA; Fumarate; (S)-Malate; Citrate; Isocitrate; cis-Aconitate; 2-(alpha-Hydroxyethyl)thiamine diphosphate; Oxalosuccinate; 3-Carboxy-1-hydroxypropyl-ThPP; Enzyme N6-(lipoyl)lysine; Enzyme N6-(dihydrolipoyl)lysine; [Dihydrolipoyllysine-residue succinyltransferase] S-succinyldihydrolipoyllysine; [Dihydrolipoyllysine-residue acetyltransferase] S-acetyldihydrolipoyllysine

[Modules complete in this genome]
* Pyruvate oxidation, pyruvate => acetyl-CoA (M00307)

[Related pathways]
* Glycolysis / Gluconeogenesis; Ascorbate and aldarate metabolism; Fatty acid biosynthesis; Fatty acid degradation; Oxidative phosphorylation; Arginine biosynthesis; Alanine, aspartate and glutamate metabolism; Valine, leucine and isoleucine degradation; Tyrosine metabolism; D-Amino acid metabolism; Glyoxylate and dicarboxylate metabolism
